De Novo Triacylglycerol Biosynthesis TG(18:1(11Z)/22:2(13Z,16Z)/24:1(15Z)) (SMP0066351, PW067361)

Organism: Mus musculus
Category: Metabolic

Description:
A triglyceride (TG, triacylglycerol, TAG, or triacylglyceride) is an ester derived from glycerol and three fatty acids. Triglycerides are the main constituents of body fat in humans and other animals, as well as vegetable fat. They are also present in the blood to enable the bidirectional transference of adipose fat and blood glucose from the liver, and are a major component of human skin oils (Wikipedia). De novo biosynthesis of triglycerides is also known as the phosphatidic acid pathway, and it is mainly associated with the liver and adipose tissue. All membrane-localized enzymes are coloured dark green in the image. First, dihydroxyacetone phosphate (or glycerone phosphate) from glycolysis is used by the cytosolic enzyme glycerol-3-phosphate dehydrogenase [NAD(+)] to synthesize sn-glycerol 3-phosphate. Second, the mitochondrial outer membrane enzyme glycerol-3-phosphate acyltransferase esterifies an acyl-group to the sn-1 position of sn-glycerol 3-phosphate to form 1-acyl-sn-glycerol 3-phosphate (lysophosphatidic acid or LPA). The next three steps are localized to the endoplasmic reticulum membrane. The enzyme 1-acyl-sn-glycerol-3-phosphate acyltransferase converts LPA into phosphatidic acid (1,2-diacyl-sn-glycerol 3-phosphate) by esterifying an acyl-group to the sn-2 position of the glycerol backbone. Next, magnesium-dependent phosphatidate phosphatase catalyzes the conversion of phosphatidic acid into diacylglycerol. Last, the enzyme diacylglycerol O-acyltransferase synthesizes triacylglycerol from diacylglycerol and a fatty acyl-CoA.

Proteins:
Diacylglycerol O-acyltransferase 1 (Dgat1, Q9Z2A7); Glycerol-3-phosphate acyltransferase 1, mitochondrial (Gpam, Q61586); Phosphatidate phosphatase LPIN1 (Lpin1, Q91ZP3); 1-acyl-sn-glycerol-3-phosphate acyltransferase beta (Agpat2, Q8K3K7); Glycerol-3-phosphate dehydrogenase [NAD(+)], cytoplasmic (Gpd1, P13707)

Metabolites:
Coenzyme A; DG(18:1(11Z)/22:2(13Z,16Z)/0:0); Dihydroxyacetone phosphate; Docosadienoyl-CoA; Glycerol 3-phosphate; Hydrogen Ion; LPA(18:1(11Z)/0:0); NAD; NADH; Nervonoyl-CoA; PA(18:1(11Z)/22:2(13Z,16Z)); Phosphate; TG(18:1(11Z)/22:2(13Z,16Z)/24:1(15Z)); Water; cis-Vaccenoyl-CoA

Reactions:
1. NADH + Dihydroxyacetone phosphate + Hydrogen Ion => NAD + Glycerol 3-phosphate; enzyme: Glycerol-3-phosphate dehydrogenase [NAD(+)], cytoplasmic (Gpd1)
2. Glycerol 3-phosphate + cis-Vaccenoyl-CoA => Coenzyme A + LPA(18:1(11Z)/0:0); enzyme: Glycerol-3-phosphate acyltransferase 1, mitochondrial (Gpam)
3. Transport: LPA(18:1(11Z)/0:0) [Mitochondrial Outer Membrane] => LPA(18:1(11Z)/0:0) [Endoplasmic Reticulum Membrane]
4. Docosadienoyl-CoA + LPA(18:1(11Z)/0:0) => Coenzyme A + PA(18:1(11Z)/22:2(13Z,16Z)); enzyme: 1-acyl-sn-glycerol-3-phosphate acyltransferase beta (Agpat2)
5. PA(18:1(11Z)/22:2(13Z,16Z)) + Water => DG(18:1(11Z)/22:2(13Z,16Z)/0:0) + Phosphate; enzyme: Phosphatidate phosphatase LPIN1 (Lpin1)
6. DG(18:1(11Z)/22:2(13Z,16Z)/0:0) + Nervonoyl-CoA => Coenzyme A + TG(18:1(11Z)/22:2(13Z,16Z)/24:1(15Z)); enzyme: Diacylglycerol O-acyltransferase 1 (Dgat1)

Linked pathways:
Glycolysis via Dihydroxyacetone phosphate